Vancomycin resistance - Streptomyces sp. CMC78
KEGG pathway stcm01502
Organism: Streptomyces sp. CMC78 (Prokaryotes > Bacteria > Actinomycetota > Streptomyces)
Derived from the reference map by orthology, which does not show that the pathway is active here.
Only part of this genome's gene assignments is listed here.
Class: Human Diseases > Drug resistance: antimicrobial

Vancomycin (VCM) is a glycopeptide antibiotic agent that inhibits the synthesis of peptidolgycan in the production of bacterial cell walls. It is active in most Gram-positive bacteria and acts by binding to the D-Ala-D-Ala C-terminus of pentapeptide, thus blocking the addition of subunits to the peptidoglycan backbone. The resistance to VCM was first described among enterococci in the late 1980s in Europe. Subsequently, vancomycin-resistant enteococci (VRE) have been observed in many countries. The genes encoding resistance are carried on plasmids that can tranfer themselves from cell to cell and on tranponsons that can jump from plamids to the chromosome. Up to now, at least six resistance operon types are characterized, namely VanA, VanB, VanC, VanD, VanE and VanG. The VanA and VanB operons are detected on plasmids or in the chromosome, whereas the rest are found in the chromosome. In addition, Streptomyces, which is non-pathogenic, non-glycopeptide-producing actinomycete, also shows high-level resistance to VCM. In Streptomyces, novel genes (vanK and vanJ) are characterized with no counterparts found in the resistance clusters of pathogenic bacteria. The expression of vancomycin resistance pathway is induced by the VanS-VanR two component system, and D-Ala-D-Lac or D-Ala-D-Ser dipsipeptides are formed in place of D-Ala-D-Ala dipeptide. Thus, VCM cannot bind to pentadepsipeptide[D-Lac] or pentadepsipeptide[D-Ser]. The D-Ala-D-Lac variation shows high levels of resistance to VCM, especially in VanA type, wheras the D-Ala-D-Ser variation shows low levels of resistance. The modified pepidoglycan can interact with cross-linking enzymes (PBPs), thus cell wall is successfully formed.

## Interactions and regulation (reference wiring, genes placed by orthology)
Key: -> activation, -| inhibition, => induced expression, =| repressed expression, --- binding, -+- dissociation, ..> indirect effect, -/- lost interaction, ... state change.
Vancomycin is linked to vanS-Sc (relation type not given)
vanS-Sc -> SCMC78_01110 [vanRAc] (phosphorylation)
SCMC78_01110 [vanRAc] => SCMC78_01100 [vanY]

## Genes
mraY (SCMC78_56750): phospho-N-acetylmuramoyl-pentapeptide-transferase [K01000; EC 2.7.8.13]
alr (SCMC78_26190): alanine racemase [K01775; EC 5.1.1.1]
SCMC78_17030: D-alanine--D-alanine ligase family protein [K01921; EC 6.3.2.4]
SCMC78_56740: UDP-N-acetylmuramoyl-tripeptide--D-alanyl-D-alanine ligase [K01929; EC 6.3.2.10]
murG_1 (SCMC78_09520): UDP-N-acetylglucosamine--N-acetylmuramyl-(pentapeptide) pyrophosphoryl-undecaprenol N-acetylglucosamine transferase [K02563; EC 2.4.1.227]
murG_2 (SCMC78_56780): UDP-N-acetylglucosamine--N-acetylmuramyl-(pentapeptide) pyrophosphoryl-undecaprenol N-acetylglucosamine transferase [K02563; EC 2.4.1.227]
SCMC78_01100: hypothetical protein [K07260; EC 3.4.17.14]
vanS-Sc (SCMC78_01120): two-component system, OmpR family, sensor histidine kinase VanS [K18351; EC 2.7.13.3]
SCMC78_01110: response regulator transcription factor [K18352]
SCMC78_48200: endonuclease/exonuclease/phosphatase family protein [K18353]
